Helicobacter pylori 26695 (Tharos-ux/miscoto_tp): Reactions with no subsystem
Organism: Helicobacter pylori 26695
1 reaction.

- 0.0078094 Nicotinamide adenine dinucleotide phosphate + 34.7965 Water + 0.0078094 acyl carrier protein + 0.0078094 Coenzyme A + 0.25601 L-glutamate(1-) + 40.1701 ATP + 0.25601 L-glutamine + 0.011747 dTTP + 0.2091 GTP + 0.12988 CTP + 0.011747 dATP + 0.011747 dCTP + 0.011747 dGTP + 0.23468 L-aspartate(1-) + 0.50006 L-alanine + 0.0078094 Nicotinamide adenine dinucleotide + 0.5958 Glycine + 0.092623 L-histidine + 0.43866 L-leucine + 0.24665 L-threonine + 0.0078094 S-Adenosyl-L-methionine + 0.08898 L-cysteine + 0.28827 L-argininium(1+) + 0.23468 L-asparagine + 0.14934 L-methionine + 0.0078094 calcium(2+) + 0.0078094 Co2+ + 0.14027 UTP + 0.2097 L-serine + 0.0078094 Cu2+ + 0.0078094 Flavin adenine dinucleotide oxidized + 0.33355 L-lysinium(1+) + 0.0078094 Fe2+ + 0.0078094 Fe3+ + 0.18056 L-phenylalanine + 0.21543 L-proline + 0.13425 L-tyrosine + 0.28255 L-isoleucine + 0.092476 Undecaprenyl diphosphate + 0.0078094 potassium + 0.0078094 magnesium + 0.0078094 Mn2+ + 0.0078094 Pyridoxal 5'-phosphate + 0.092476 Peptidoglycan polymer (n subunits) + 0.0078094 Riboflavin + 0.0078094 sulfate + 0.055157 L-tryptophan + 0.4116 L-valine + 0.0078094 Zinc + DNA replication + Protein biosynthesis + 0.0078094 Chloride + RNA transcription -> 40 proton + 39.9922 hydrogenphosphate + 0.6024 Diphosphate + 40 ADP + 0.0078094 apoprotein + Produced biomass + 0.092476 Peptidoglycan polymer (n-1 subunits) in the cytosol. biomass0, no gene assigned.